Pyruvate metabolism in Leuconostoc citreum KM20
Subsystem of AGORA2 Leuconostoc citreum KM20, a genome-scale metabolic model of Leuconostoc citreum KM20, version 2.01. It holds 14 reactions and 15 genes.
Reactions are grouped by the subsystem they have in other AGORA2 strains.

1. acetaldehyde dehydrogenase (acetylating), EC 1.2.1.10
   Acetaldehyde + CoA + NAD+ ⇌ Acetyl-CoA + H+ + NADH  (cytoplasm)
   Genes: LCK_RS00605

2. Acetyl-CoA:carbon-dioxide ligase (ADP-forming), EC 6.4.1.2
   Acetyl-CoA + Carboxybiotin-carboxyl-carrier protein → Holocarboxylase (biotin covalent bound to Lys residue of apoC) + Malonyl-CoA  (cytoplasm)
   Genes: LCK_RS01640 and LCK_RS01645

3. phosphotransacetylase, EC 2.3.1.8
   Acetyl-CoA + phosphate ⇌ Acetyl phosphate + CoA  (cytoplasm)
   Genes: LCK_RS02895

4. acetate kinase, EC 2.7.2.1
   Acetate + ATP ⇌ Acetyl phosphate + ADP  (cytoplasm)
   Genes: LCK_RS03765 or LCK_RS01430

5. acetoin dehydrogenase, EC 1.1.1.5
   (R)-Acetoin + NAD+ → Diacetyl + H+ + NADH  (cytoplasm)
   Genes: LCK_RS00530

6. alcohol dehydrogenase (glycerol), EC 1.1.1.1
   D-Glyceraldehyde + H+ + NADH ⇌ Glycerol + NAD+  (cytoplasm)
   Genes: LCK_RS00605 or LCK_RS00830

7. D-Lactate dehydrogenase irreversible, EC 1.1.2.4, 1.1.2.5
   2 Ferricytochrome c + D-lactate → 2 Ferrocytochrome C + 2 H+ + Pyruvate  (cytoplasm)
   Genes: LCK_RS02040 or LCK_RS00140 or LCK_RS04755 or LCK_RS01140

8. D-Lactate Dehydrogenase, EC 1.1.1.28
   D-lactate + NAD+ ⇌ H+ + NADH + Pyruvate  (cytoplasm)
   Genes: LCK_RS01140 or LCK_RS04755 or LCK_RS00140 or LCK_RS02040

9. D-lactate dehydrogenase, EC 1.1.2.4
   D-lactate + Ubiquinone-8 → Pyruvate + Ubiquinol-8  (cytoplasm)
   Genes: LCK_RS02040 or LCK_RS01140 or LCK_RS00140 or LCK_RS04755

10. L-Lactate dehydrogenase, irreversible
   2 Ferricytochrome c + L-lactate → 2 Ferrocytochrome C + 2 H+ + Pyruvate  (cytoplasm)
   Genes: LCK_RS08570

11. L-Lactate dehydrogenase (ubiquinone), EC 1.1.2.3
   L-lactate + Ubiquinone-8 → Pyruvate + Ubiquinol-8  (cytoplasm)
   Genes: LCK_RS08570

12. L-Lactate dehydrogenase (menaquinone), EC 1.1.2.3
   L-lactate + Menaquinone 8 → Menaquinol 8 + Pyruvate  (cytoplasm)
   Genes: LCK_RS08570

13. Malic Enzyme (NADP), EC 1.1.1.40
   L-malate + NADP+ → CO2 + NADPH + Pyruvate  (cytoplasm)
   Genes: LCK_RS00540

14. phosphoenolpyruvate carboxylase, reversible, EC 4.1.1.31
   H+ + Oxaloacetate + phosphate ⇌ CO2 + H2O + Phosphoenolpyruvate  (cytoplasm)
   Genes: LCK_RS06980

Genes: LCK_RS00605, LCK_RS01640, LCK_RS01645, LCK_RS03765, LCK_RS01430, LCK_RS00530, LCK_RS00830, LCK_RS02040, LCK_RS00140, LCK_RS04755, LCK_RS01140, LCK_RS08570, LCK_RS00540, LCK_RS06980, LCK_RS02895